Pathway: Biosynthesis of nucleotide sugars - Subdoligranulum variabile
KEGG pathway svj01250
Organism: Subdoligranulum variabile (Prokaryotes > Bacteria > Clostridia > Subdoligranulum)
Derived from the reference map by orthology, which does not show that the pathway is active here.
Class: Pathway map

[dTDP-L-Rha biosynthesis, Glc-1P => dTDP-L-Rha (module M00793, complete in this genome)]
1) D-Glucose 1-phosphate => dTDP-glucose. dTTP + D-Glucose 1-phosphate <=> Diphosphate + dTDP-glucose (R02328, EC 2.7.7.24). Catalysed by glucose-1-phosphate thymidylyltransferase: rfbA (NQ490_13210).
2) dTDP-glucose => dTDP-4-oxo-6-deoxy-D-glucose. dTDP-glucose <=> dTDP-4-oxo-6-deoxy-D-glucose + H2O (R06513, EC 4.2.1.46). Catalysed by dTDP-glucose 4,6-dehydratase: rfbB (NQ490_13220).
3) dTDP-4-oxo-6-deoxy-D-glucose <=> dTDP-4-dehydro-beta-L-rhamnose (R06514, EC 5.1.3.13). Catalysed by dTDP-4-dehydrorhamnose 3,5-epimerase: rfbC (NQ490_10995).
4) dTDP-4-dehydro-beta-L-rhamnose => dTDP-L-rhamnose. dTDP-L-rhamnose + NADP+ <=> dTDP-4-dehydro-beta-L-rhamnose + NADPH + H+ (R02777, EC 1.1.1.133). Catalysed by dTDP-4-dehydrorhamnose reductase: NQ490_04350, rfbD (NQ490_13215).

[UDP-L-FucNAc biosynthesis, UDP-GlcNAc => UDP-L-FucNAc (module M00923, complete in this genome)]
1) UDP-N-acetyl-alpha-D-glucosamine => UDP-2-acetamido-2,6-dideoxy-beta-L-arabino-hexos-4-ulose. UDP-N-acetyl-alpha-D-glucosamine <=> UDP-2-acetamido-2,6-dideoxy-beta-L-arabino-hexos-4-ulose + H2O (R09697, EC 4.2.1.115). Catalysed by UDP-N-acetylglucosamine 4,6-dehydratase: NQ490_01350.
2) UDP-2-acetamido-2,6-dideoxy-beta-L-arabino-hexos-4-ulose <=> UDP-2-acetamido-2,6-dideoxy-beta-L-lyxo-4-hexulose (R12553, EC 1.1.1.367). Catalysed by UDP-2-acetamido-2,6-beta-L-arabino-hexul-4-ose reductase: NQ490_01355.
3) UDP-2-acetamido-2,6-dideoxy-beta-L-lyxo-4-hexulose => UDP-2-acetamido-2,6-dideoxy-beta-L-talose. UDP-2-acetamido-2,6-dideoxy-beta-L-lyxo-4-hexulose + NADPH + H+ <=> UDP-2-acetamido-2,6-dideoxy-beta-L-talose + NADP+ (R12552, EC 1.1.1.367). Catalysed by UDP-2-acetamido-2,6-beta-L-arabino-hexul-4-ose reductase: NQ490_01355.
4) UDP-2-acetamido-2,6-dideoxy-beta-L-talose <=> UDP-N-acetyl-beta-L-fucosamine (R10676, EC 5.1.3.28). Catalysed by UDP-N-acetyl-L-fucosamine synthase: wecB (NQ490_01360).

[UDP-Gal biosynthesis, Gal => UDP-Gal (module M00554, complete in this genome)]
1) alpha-D-Galactose => alpha-D-Galactose 1-phosphate. ATP + alpha-D-Galactose <=> ADP + alpha-D-Galactose 1-phosphate (R01092, EC 2.7.1.6). Catalysed by galactokinase: NQ490_01010.
2) alpha-D-Galactose 1-phosphate => UDP-alpha-D-galactose. UDP-glucose + alpha-D-Galactose 1-phosphate <=> D-Glucose 1-phosphate + UDP-alpha-D-galactose (R00955, EC 2.7.7.12). Catalysed by UDPglucose--hexose-1-phosphate uridylyltransferase: NQ490_02100.

[GDP-L-Fuc biosynthesis, GDP-Man => GDP-L-Fuc (module M01016, complete in this genome)]
1) GDP-mannose => GDP-4-dehydro-6-deoxy-D-mannose. GDP-mannose <=> GDP-4-dehydro-6-deoxy-D-mannose + H2O (R00888, EC 4.2.1.47). Catalysed by GDPmannose 4,6-dehydratase: gmd (NQ490_15185).
2) GDP-4-dehydro-6-deoxy-D-mannose => GDP-L-fucose. GDP-L-fucose + NADP+ <=> GDP-4-dehydro-6-deoxy-D-mannose + NADPH + H+ (R05692, EC 1.1.1.271). Catalysed by GDP-L-fucose synthase: NQ490_15180.

[UDP-GlcA/GalA biosynthesis, UDP-Glc => UDP-GlcA => UDP-GalA (module M00999, complete in this genome)]
1) UDP-glucose => UDP-glucuronate. UDP-glucose + H2O + 2 NAD+ <=> UDP-glucuronate + 2 NADH + 2 H+ (R00286, EC 1.1.1.22). Catalysed by UDPglucose 6-dehydrogenase: NQ490_08305.
2) UDP-glucuronate <=> UDP-D-galacturonate (R01385, EC 5.1.3.6). Catalysed by UDP-glucuronate 4-epimerase: NQ490_08295.

[UDP-ManNAcA biosynthesis, UDP-GlcNAc => UDP-ManNAcA (module M01014, complete in this genome)]
1) UDP-N-acetyl-alpha-D-glucosamine <=> UDP-N-acetyl-D-mannosamine (R00420, EC 5.1.3.14). Catalysed by UDP-N-acetylglucosamine 2-epimerase (non-hydrolysing): wecB (NQ490_08275).
2) UDP-N-acetyl-D-mannosamine => UDP-N-acetyl-D-mannosaminouronate. UDP-N-acetyl-D-mannosamine + 2 NAD+ + H2O <=> UDP-N-acetyl-D-mannosaminouronate + 2 NADH + 2 H+ (R03317, EC 1.1.1.336). Catalysed by UDP-N-acetyl-D-mannosaminuronic acid dehydrogenase: NQ490_08270.

[UDP-Galf biosynthesis, UDP-Glc => UDP-Galf (module M01004, complete in this genome)]
1) UDP-glucose <=> UDP-alpha-D-galactose (R00291, EC 5.1.3.2). Catalysed by UDP-glucose 4-epimerase: galE (NQ490_04075).
2) UDP-alpha-D-galactose <=> UDP-alpha-D-galactofuranose (R00505, EC 5.4.99.9). Catalysed by UDP-galactopyranose mutase: glf (NQ490_11945).

[UDP-MurNAc biosynthesis, Fru-6P => UDP-MurNAc (module M00995, partly present)]
1) D-Fructose 6-phosphate => D-Glucosamine 6-phosphate. L-Glutamine + D-Fructose 6-phosphate <=> L-Glutamate + D-Glucosamine 6-phosphate (R00768, EC 2.6.1.16). Catalysed by glutamine---fructose-6-phosphate transaminase (isomerizing): glmS (NQ490_13040).
2) D-Glucosamine 6-phosphate => alpha-D-Glucosamine 1-phosphate. alpha-D-Glucosamine 1-phosphate <=> D-Glucosamine 6-phosphate (R02060, EC 5.4.2.10). Catalysed by phosphoglucosamine mutase: glmM (NQ490_04130).
3) alpha-D-Glucosamine 1-phosphate => N-Acetyl-alpha-D-glucosamine 1-phosphate. Acetyl-CoA + alpha-D-Glucosamine 1-phosphate <=> CoA + N-Acetyl-alpha-D-glucosamine 1-phosphate (R05332, EC 2.3.1.157). Catalysed by glucosamine-1-phosphate N-acetyltransferase: NQ490_01975.
4) N-Acetyl-alpha-D-glucosamine 1-phosphate => UDP-N-acetyl-alpha-D-glucosamine. Reaction R00416. No gene is listed for this step.
5) UDP-N-acetyl-alpha-D-glucosamine => UDP-N-acetyl-3-(1-carboxyvinyl)-D-glucosamine. Phosphoenolpyruvate + UDP-N-acetyl-alpha-D-glucosamine <=> UDP-N-acetyl-3-(1-carboxyvinyl)-D-glucosamine + Orthophosphate (R00660, EC 2.5.1.7). Catalysed by UDP-N-acetylglucosamine 1-carboxyvinyltransferase: NQ490_00390, NQ490_13165.
6) UDP-N-acetyl-3-(1-carboxyvinyl)-D-glucosamine => UDP-N-acetylmuramate. UDP-N-acetylmuramate + NAD+ <=> UDP-N-acetyl-3-(1-carboxyvinyl)-D-glucosamine + NADH + H+ (R03191, EC 1.3.1.98). Catalysed by UDP-N-acetylmuramate dehydrogenase: murB (NQ490_14450). Alternatively: UDP-N-acetylmuramate + NADP+ <=> UDP-N-acetyl-3-(1-carboxyvinyl)-D-glucosamine + NADPH + H+ (R03192, EC 1.3.1.98). Catalysed by UDP-N-acetylmuramate dehydrogenase: murB.

[Further reactions]
  3-Deoxy-D-manno-octulosonate 8-phosphate => 3-Deoxy-D-manno-octulosonate. 3-Deoxy-D-manno-octulosonate 8-phosphate + H2O <=> 3-Deoxy-D-manno-octulosonate + Orthophosphate (R03350, EC 3.1.3.45). Catalysed by 3-deoxy-D-manno-octulosonate 8-phosphate phosphatase (KDO 8-P phosphatase): NQ490_03790.
  dTDP-4-oxo-6-deoxy-D-glucose => dTDP-4-amino-4,6-dideoxy-D-galactose. dTDP-4-amino-4,6-dideoxy-D-galactose + 2-Oxoglutarate <=> dTDP-4-oxo-6-deoxy-D-glucose + L-Glutamate (R04438, EC 2.6.1.59). Catalysed by dTDP-4-amino-4,6-dideoxygalactose transaminase: rffA (NQ490_04215).
  alpha-D-Glucose 6-phosphate => D-Glucose 1-phosphate. D-Glucose 1-phosphate <=> alpha-D-Glucose 6-phosphate (R00959, EC 5.4.2.2). Catalysed by phosphoglucomutase: NQ490_00940, NQ490_08455.
  2,4-Diacetamido-2,4,6-trideoxy-D-mannopyranose => N,N'-Diacetyllegionaminate. 2,4-Diacetamido-2,4,6-trideoxy-D-mannopyranose + Phosphoenolpyruvate + H2O <=> N,N'-Diacetyllegionaminate + Orthophosphate (R10304, EC 2.5.1.101). Catalysed by N,N'-diacetyllegionaminate synthase: neuB (NQ490_02935).
  D-Glucose 1-phosphate => ADP-glucose. ATP + D-Glucose 1-phosphate <=> Diphosphate + ADP-glucose (R00948, EC 2.7.7.27). Catalysed by glucose-1-phosphate adenylyltransferase: NQ490_12870.
  alpha-D-Glucose 6-phosphate <=> D-Fructose 6-phosphate (R13199, EC 5.3.1.9). Catalysed by glucose-6-phosphate isomerase: NQ490_00360.
  UDP-L-arabinose <=> UDP-L-arabinofuranose (R09009, EC 5.4.99.9). Catalysed by UDP-galactopyranose mutase: glf.

[Modules complete in this genome]
  UDP-Gal biosynthesis, Gal => UDP-Gal (M00554)
  dTDP-L-Rha biosynthesis, Glc-1P => dTDP-L-Rha (M00793)
  UDP-L-FucNAc biosynthesis, UDP-GlcNAc => UDP-L-FucNAc (M00923)
  GDP-L-Fuc biosynthesis, GDP-Man => GDP-L-Fuc (M01016)
  UDP-GlcA/GalA biosynthesis, UDP-Glc => UDP-GlcA => UDP-GalA (M00999)
  UDP-ManNAcA biosynthesis, UDP-GlcNAc => UDP-ManNAcA (M01014)
  UDP-Galf biosynthesis, UDP-Glc => UDP-Galf (M01004)
